Cardiolipin Biosynthesis CL(22:5(4Z,7Z,10Z,13Z,16Z)/16:0/16:1(9Z)/20:2(11Z,14Z)) (SMP0682390)

Organism: Rattus norvegicus
Category: Metabolite Pathway / Metabolic
Propagated by homology from SMP0233861

Description
Cardiolipin (CL) is an important component of the inner mitochondrial membrane where it constitutes about 20% of the total lipid composition. It is essential for the optimal function of numerous enzymes that are involved in mitochondrial energy metabolism (Wikipedia). Cardiolipin biosynthesis occurs mainly in the mitochondria, but there also exists an alternative synthesis route for CDP-diacylglycerol that takes place in the endoplasmic reticulum. This second route may supplement this pathway. All membrane-localized enzymes are coloured dark green in the image. First, dihydroxyacetone phosphate (or glycerone phosphate) from glycolysis is used by the cytosolic enzyme glycerol-3-phosphate dehydrogenase [NAD(+)] to synthesize sn-glycerol 3-phosphate. Second, the mitochondrial outer membrane enzyme glycerol-3-phosphate acyltransferase esterifies an acyl-group to the sn-1 position of sn-glycerol 3-phosphate to form 1-acyl-sn-glycerol 3-phosphate (lysophosphatidic acid or LPA). Third, the enzyme 1-acyl-sn-glycerol-3-phosphate acyltransferase converts LPA into phosphatidic acid (PA or 1,2-diacyl-sn-glycerol 3-phosphate) by esterifying an acyl-group to the sn-2 position of the glycerol backbone. PA is then transferred to the inner mitochondrial membrane to continue cardiolipin synthesis. Fourth, magnesium-dependent phosphatidate cytidylyltransferase catalyzes the conversion of PA into CDP-diacylglycerol. Fifth, CDP-diacylglycerol--glycerol-3-phosphate 3-phosphatidyltransferase synthesizes phosphatidylglycerophosphate (PGP). Sixth, phosphatidylglycerophosphatase and protein-tyrosine phosphatase dephosphorylates PGP to form phosphatidylglycerol (PG). Last, cardiolipin synthase catalyzes the synthesis of cardiolipin by transferring a phosphatidyl group from a second CDP-diacylglycerol to PG. It requires a divalent metal cation cofactor.

References
PMID 15057822, PMID 22673903, PMID 15489334, PMID 15632090